Galactose metabolism in Gardnerella vaginalis
Subsystem of 2702.191 (emmamglass/Gardnerella_Pangenome), a genome-scale metabolic model of Gardnerella vaginalis. It holds 8 reactions and 19 genes.
The model file names no subsystems; reactions are grouped by the subsystem or pathway that their identifiers have in BiGG, VMH, KEGG or MetaCyc, so a group may be only a fragment of its pathway.
The model names genes by KEGG entries, such as bbp:BBPR_0482. These are probably homologs, not this organism's own genes.

1. Galactan Galactohydrolase, EC 3.2.1.145, 3.2.1.23
   H2O -> beta D-Galactose  (cytosol)
   Genes: bbp:BBPR_0482 or arh:AHiyo8_44430 or lrs:PX52LOC_03356 or gvh:HMPREF9231_1385 or alus:STSP2_02529

2. Lactose galactohydrolase, EC 3.2.1.108
   beta-Lactose + H2O <-> ALPHA-D-GLUCOSE + beta D-Galactose  (cytosol)
   Genes: bbp:BBPR_0482 or lrs:PX52LOC_03356 or gvg:HMPREF0421_21246 or gvg:HMPREF0421_21247 or gvh:HMPREF9231_1385 or alus:STSP2_02529

3. Sucrose Alpha-Glucohydrolase, EC 3.2.1.10, 3.2.1.20, 3.2.1.26
   Sucrose + H2O <-> D-Fructose + ALPHA-D-GLUCOSE  (cytosol)
   Genes: aft:BBF96_01660 or ane:AN27039_2097 or gvg:HMPREF0421_20204 or bfr:BF1397

4. 4-epimerase, EC 5.1.3.2
   UDP-glucose <-> UDP-galactose  (cytosol)
   Genes: gvg:HMPREF0421_21174 or con:TQ29_09885

5. UDP-D-galactopyranose furanomutase, EC 5.4.99.9
   UDP-galactose <-> UDP-D-galacto-1,4-furanose  (cytosol)
   Genes: gvg:HMPREF0421_20414 or lacy:A4V08_23345

6. UDPglucose:alpha-D-galactose-1-phosphate uridylyltransferase, EC 2.7.7.12
   D-Galactose 1-phosphate + UDP-glucose <-> UDP-galactose + Glucose-1-phosphate  (cytosol)
   Genes: gvg:HMPREF0421_21183 or gvh:HMPREF9231_0439

7. Protein-N(pai)-phosphohistidine:sugar N(pai)-phosphotransferase, EC 2.7.1.69
   Protein N-pros-phosphohistidine + beta-Lactose <-> Lactose-6-phosphate + Protein histidine  (cytosol)
   Genes: erm:EYR00_14535

8. ATP:D-galactose 1-phosphotransferase, EC 2.7.1.6
   ATP + Galactose <-> ADP + H+ + D-Galactose 1-phosphate  (cytosol)
   Genes: gvg:HMPREF0421_21182